One subsystem of all_models_refined (auz107/DS_Lab), a genome-scale metabolic model of Helicobacter pylori: 5 reactions and 3 genes.

1. phenylalanine transaminase, EC 2.6.1.1, 2.6.1.5, 2.6.1.57
   2-Oxoglutarate + L-Phenylalanine <=> L-Glutamate + Phenylpyruvate  (cytosol)
   Genes: HP0672

2. prephenate dehydrogenase, EC 1.3.1.12
   NAD+ + Prephenate => 3-(4-Hydroxyphenyl)pyruvate + CO2 + NADH  (cytosol)
   Genes: HP1380

3. prephenate dehydratase, EC 4.2.1.51, 4.2.1.91
   H+ + Prephenate => CO2 + H2O + Phenylpyruvate  (cytosol)

4. phosphoribosylanthranilate isomerase (irreversible), EC 5.3.1.24
   N-(5-Phospho-D-ribosyl)anthranilate => 1-(2-Carboxyphenylamino)-1-deoxy-D-ribulose 5-phosphate  (cytosol)
   Genes: HP1279

5. indole-3-glycerol-phosphate synthase, EC 4.1.1.48
   1-(2-Carboxyphenylamino)-1-deoxy-D-ribulose 5-phosphate + H+ => C'-(3-Indolyl)-glycerol 3-phosphate + CO2 + H2O  (cytosol)
   Genes: HP1279

Subsystem: Tyr, Phe, Trp Biosynthesis